# Cardiolipin Biosynthesis CL(18:4(6Z,9Z,12Z,15Z)/18:2(9Z,12Z)/16:0/20:2(11Z,14Z)) (SMP0660431)

Organism: Rattus norvegicus
Category: Metabolite Pathway / Metabolic
Propagated by homology from SMP0219847

## Summary
Cardiolipin (CL) is an important component of the inner mitochondrial membrane where it constitutes about 20% of the total lipid composition. It is essential for the optimal function of numerous enzymes that are involved in mitochondrial energy metabolism (Wikipedia). Cardiolipin biosynthesis occurs mainly in the mitochondria, but there also exists an alternative synthesis route for CDP-diacylglycerol that takes place in the endoplasmic reticulum. This second route may supplement this pathway. All membrane-localized enzymes are coloured dark green in the image. First, dihydroxyacetone phosphate (or glycerone phosphate) from glycolysis is used by the cytosolic enzyme glycerol-3-phosphate dehydrogenase [NAD(+)] to synthesize sn-glycerol 3-phosphate. Second, the mitochondrial outer membrane enzyme glycerol-3-phosphate acyltransferase esterifies an acyl-group to the sn-1 position of sn-glycerol 3-phosphate to form 1-acyl-sn-glycerol 3-phosphate (lysophosphatidic acid or LPA). Third, the enzyme 1-acyl-sn-glycerol-3-phosphate acyltransferase converts LPA into phosphatidic acid (PA or 1,2-diacyl-sn-glycerol 3-phosphate) by esterifying an acyl-group to the sn-2 position of the glycerol backbone. PA is then transferred to the inner mitochondrial membrane to continue cardiolipin synthesis. Fourth, magnesium-dependent phosphatidate cytidylyltransferase catalyzes the conversion of PA into CDP-diacylglycerol. Fifth, CDP-diacylglycerol--glycerol-3-phosphate 3-phosphatidyltransferase synthesizes phosphatidylglycerophosphate (PGP). Sixth, phosphatidylglycerophosphatase and protein-tyrosine phosphatase dephosphorylates PGP to form phosphatidylglycerol (PG). Last, cardiolipin synthase catalyzes the synthesis of cardiolipin by transferring a phosphatidyl group from a second CDP-diacylglycerol to PG. It requires a divalent metal cation cofactor.

## References
PMID 15057822, PMID 22673903, PMID 15489334, PMID 15632090